Pentose phosphate pathway in Porphyromonas gingivalis
Subsystem of 837.134 (emmamglass/reconstructor), a genome-scale metabolic model of Porphyromonas gingivalis. It holds 10 reactions and 13 genes.
The model file names no subsystems; reactions are grouped by the subsystem or pathway that their identifiers have in BiGG, VMH, KEGG or MetaCyc, so a group may be only a fragment of its pathway.
Gene identifiers with a prefix, such as bun:Bun01g_23760, appear to be sequence matches in KEGG and can belong to other species.

1. ATP:(R)-glycerate 2-phosphotransferase, EC 2.7.1.-, 2.7.1.165, 2.7.1.31
   Glycerate + ATP <=> 2-Phospho-D-glycerate + ADP + H+  (cytosol)
   Genes: bun:Bun01g_23760 or caer:CSV91_07250 or pgi:PG_1859

2. 5-phosphoribose isomerase, EC 5.3.1.6
   ribose-5-phosphate <=> D-Ribulose5-phosphate  (cytosol)
   Genes: pgi:PG_1747 or pcay:FRD00_24375

3. Erythrose-4-Phosphate Epimerase, EC 5.1.3.1
   D-Ribulose5-phosphate <=> D-Xylulose5-phosphate  (cytosol)
   Genes: pgi:PG_1595

4. Transketolase, EC 2.2.1.1
   D-Xylulose5-phosphate + alpha-D-Ribose 5-phosphate <=> Glyceraldehyde3-phosphate + Sedoheptulose7-phosphate  (cytosol)
   Genes: pgi:PG_1748

5. D-Fructose 6-phosphate:D-glyceraldehyde-3-phosphate glycolaldehyde transferase, EC 2.2.1.1
   D-Xylulose5-phosphate + D-Erythrose4-phosphate <=> 6-O-phosphonato-beta-D-fructofuranose + Glyceraldehyde3-phosphate  (cytosol)
   Genes: pgi:PG_1748

6. 2-Deoxy-D-Ribose-5-Phosphate Acetaldehyde-Lyase (D-Glyceraldehyde-3-Phosphate-Forming), EC 4.1.2.4
   deoxyribose-5-phosphate <=> Acetaldehyde + Glyceraldehyde3-phosphate  (cytosol)
   Genes: pgi:PG_1996

7. Transaldolase, EC 2.2.1.2
   Glyceraldehyde3-phosphate + Sedoheptulose7-phosphate <=> D-fructose-6-phosphate + D-Erythrose4-phosphate  (cytosol)
   Genes: pgi:PG_0230

8. Phosphoglucomutase, EC 5.4.2.2, 5.4.2.7
   Ribose 1-phosphate <=> alpha-D-Ribose 5-phosphate  (cytosol)
   Genes: salx:SALLE_v1c03860 or pgt:PGTDC60_0283

9. D-Glucono-1,5-lactone lactonohydrolase, EC 3.1.1.17
   Gluconolactone + H2O <=> GLCN + H+  (cytosol)
   Genes: psl:Psta_4204

10. 5-phosphoribose pyrophosphorylase, EC 2.7.6.1
   ATP + ribose-5-phosphate <=> AMP + H+ + PRPP  (cytosol)
   Genes: pgi:PG_2097

Genes: pgi:PG_1748, bun:Bun01g_23760, caer:CSV91_07250, pgi:PG_1859, pgi:PG_1747, pcay:FRD00_24375, salx:SALLE_v1c03860, pgt:PGTDC60_0283, psl:Psta_4204, pgi:PG_2097, pgi:PG_1996, pgi:PG_0230, pgi:PG_1595